Nucleotide salvage pathway in Acinetobacter haemolyticus TG21157
Subsystem of AGORA2 Acinetobacter haemolyticus TG21157, a genome-scale metabolic model of Acinetobacter haemolyticus TG21157, version 2.01. It holds 3 reactions and 3 genes.

- Guanine + 5-Phospho-alpha-D-ribose 1-diphosphate -> GMP + Diphosphate in the cytosol. Guanine Phosphoribosyltransferase (EC 2.4.2.22, 2.4.2.7, 2.4.2.8), encoded by B795_RS0103610.
- Hypoxanthine + 5-Phospho-alpha-D-ribose 1-diphosphate -> IMP + Diphosphate in the cytosol. Hypoxanthine Phosphoribosyltransferase (Hypoxanthine) (EC 2.4.2.8), encoded by B795_RS0103610.
- 5-Phospho-alpha-D-ribose 1-diphosphate + uracil -> Diphosphate + UMP in the cytosol. uracil phosphoribosyltransferase (EC 2.4.2.9), encoded by unknown gene and (upp [WP_004638061.1] or B795_RS0108160).